Cardiolipin Biosynthesis CL(i-12:0/i-14:0/15:0/25:0) (SMP0560223)

Organism: Bos taurus
Category: Metabolite Pathway / Metabolic
Propagated by homology from SMP0389853

Description:
Cardiolipin (CL) is an important component of the inner mitochondrial membrane where it constitutes about 20% of the total lipid composition. It is essential for the optimal function of numerous enzymes that are involved in mitochondrial energy metabolism (Wikipedia). Cardiolipin biosynthesis occurs mainly in the mitochondria, but there also exists an alternative synthesis route for CDP-diacylglycerol that takes place in the endoplasmic reticulum. This second route may supplement this pathway. All membrane-localized enzymes are coloured dark green in the image. First, dihydroxyacetone phosphate (or glycerone phosphate) from glycolysis is used by the cytosolic enzyme glycerol-3-phosphate dehydrogenase [NAD(+)] to synthesize sn-glycerol 3-phosphate. Second, the mitochondrial outer membrane enzyme glycerol-3-phosphate acyltransferase esterifies an acyl-group to the sn-1 position of sn-glycerol 3-phosphate to form 1-acyl-sn-glycerol 3-phosphate (lysophosphatidic acid or LPA). Third, the enzyme 1-acyl-sn-glycerol-3-phosphate acyltransferase converts LPA into phosphatidic acid (PA or 1,2-diacyl-sn-glycerol 3-phosphate) by esterifying an acyl-group to the sn-2 position of the glycerol backbone. PA is then transferred to the inner mitochondrial membrane to continue cardiolipin synthesis. Fourth, magnesium-dependent phosphatidate cytidylyltransferase catalyzes the conversion of PA into CDP-diacylglycerol. Fifth, CDP-diacylglycerol--glycerol-3-phosphate 3-phosphatidyltransferase synthesizes phosphatidylglycerophosphate (PGP). Sixth, phosphatidylglycerophosphatase and protein-tyrosine phosphatase dephosphorylates PGP to form phosphatidylglycerol (PG). Last, cardiolipin synthase catalyzes the synthesis of cardiolipin by transferring a phosphatidyl group from a second CDP-diacylglycerol to PG. It requires a divalent metal cation cofactor.

Reactions among these elements:
1. Dihydroxyacetone phosphate + NADH => Glycerol 3-phosphate + NAD; enzyme: Glycerol-3-phosphate dehydrogenase [NAD(+)], cytoplasmic (GPD1)
2. Isododecanoyl-CoA + Glycerol 3-phosphate => Coenzyme A + LysoPA(i-12:0/0:0); enzyme: Glycerol-3-phosphate acyltransferase
3. LysoPA(i-12:0/0:0) + Isotetradecanoyl-CoA => PA(i-12:0/i-14:0) + Coenzyme A; enzyme: 1-Acyl-sn-glycerol-3-phosphate acyltransferase epsilon
4. Cytidine triphosphate + PA(i-12:0/i-14:0) => Pyrophosphate + CDP-DG(i-12:0/i-14:0); enzyme: Phosphatidate cytidylyltransferase 2
5. CDP-DG(i-12:0/i-14:0) + Glycerol 3-phosphate => PGP(i-12:0/i-14:0) + Cytidine monophosphate; enzyme: CDP-diacylglycerol--glycerol-3-phosphate 3-phosphatidyltransferase, mitochondrial

Proteins:
Glycerol-3-phosphate dehydrogenase [NAD(+)], cytoplasmic (GPD1, Q5EA88); Glycerol-3-phosphate dehydrogenase [NAD(+)], cytoplasmic (GPD1, Q2HJE6); Phosphatidate cytidylyltransferase 2 (CDS2, A0JNC1); CDP-diacylglycerol--glycerol-3-phosphate 3-phosphatidyltransferase, mitochondrial (PGS1, Q2KJ28); Glycerol-3-phosphate acyltransferase; 1-Acyl-sn-glycerol-3-phosphate acyltransferase epsilon; Phosphatidylglycerophosphatase and protein-tyrosine phosphatase 1; Cardiolipin synthase

Genes in the diagram:
GPAM, AGPAT4, PTPMT1, CRLS1

Metabolites:
CDP-DG(15:0/25:0); CDP-DG(i-12:0/i-14:0); Coenzyme A; Cytidine monophosphate; Cytidine triphosphate; Dihydroxyacetone phosphate; Glycerol 3-phosphate; Hydrogen Ion; Isododecanoyl-CoA; Isotetradecanoyl-CoA; LysoPA(i-12:0/0:0); NAD; NADH; PA(i-12:0/i-14:0); PG(16:0/16:0); PGP(i-12:0/i-14:0); Phosphate; Pyrophosphate; Water

References:
PMID 16305752, PMID 16276094, PMID 19393038